KBase model GCF_000007485.1: Reactions with no subsystem (part 2 of 2)
Organism: Tropheryma whipplei str. Twist
203 reactions and 127 genes.

- 15-methyl-3-hydroxy-hexa-decanoyl-ACP → H2O + 15-methyl-trans-hexa-dec-2-enoyl-ACP in the cytosol. 15-methyl-3-hydroxy-hexa-decanoyl-ACP hydro-lyase (EC 4.2.1.0), no gene assigned.
- NADPH + H+ + 15-methyl-trans-hexa-dec-2-enoyl-ACP → NADP + 15-methyl-hexa-decanoyl-ACP in the cytosol. 15-methyl-trans-hexa-dec-2-enoyl-ACP:NADP+ oxidoreductase (A-specific) (EC 1.3.1.0), encoded by TWT_RS01890.
- NADPH + H+ + 4-methyl-3-oxo-pentanoyl-ACP ⇌ NADP + 4-methyl-3-hydroxy-pentanoyl-ACP in the cytosol. 4-methyl-3-oxo-pentanoyl-ACP:NADP+ oxidoreductase (EC 1.1.1.0), encoded by TWT_RS01840.
- NADPH + H+ + 4-methyl-3-oxo-hexanoyl-ACP ⇌ NADP + 4-methyl-3-hydroxy-hexanoyl-ACP in the cytosol. 4-methyl-3-oxo-hexanoyl-ACP:NADP+ oxidoreductase (EC 1.1.1.0), encoded by TWT_RS01840.
- 4-methyl-3-hydroxy-hexanoyl-ACP → H2O + 4-methyl-trans-hex-2-enoyl-ACP in the cytosol. 4-methyl-3-hydroxy-hexanoyl-ACP hydro-lyase (EC 4.2.1.0), no gene assigned.
- NADPH + H+ + 4-methyl-trans-hex-2-enoyl-ACP → NADP + 4-methyl-hexanoyl-ACP in the cytosol. 4-methyl-trans-hex-2-enoyl-ACP:NADP+ oxidoreductase (A-specific) (EC 1.3.1.0), encoded by TWT_RS01890.
- Malonyl-acyl-carrierprotein- + 4-methyl-hexanoyl-ACP → CO2 + ACP + 6-methyl-3-oxo-octanoyl-ACP in the cytosol. 4-methyl-hexanoyl-ACP:malonyl-[acyl-carrier-protein] C-acyltransferase (decarboxylating) (EC 2.3.1.0), encoded by TWT_RS01535 and TWT_RS01525.
- NADPH + H+ + 6-methyl-3-oxo-octanoyl-ACP ⇌ NADP + 6-methyl-3-hydroxy-octanoyl-ACP in the cytosol. 6-methyl-3-oxo-octanoyl-ACP:NADP+ oxidoreductase (EC 1.1.1.0), encoded by TWT_RS01840.
- 6-methyl-3-hydroxy-octanoyl-ACP → H2O + 6-methyl-trans-oct-2-enoyl-ACP in the cytosol. 6-methyl-3-hydroxy-octanoyl-ACP hydro-lyase (EC 4.2.1.0), no gene assigned.
- NADPH + H+ + 6-methyl-trans-oct-2-enoyl-ACP → NADP + 6-methyl-octanoyl-ACP in the cytosol. 6-methyl-trans-oct-2-enoyl-ACP:NADP+ oxidoreductase (A-specific) (EC 1.3.1.0), encoded by TWT_RS01890.
- Malonyl-acyl-carrierprotein- + 6-methyl-octanoyl-ACP → CO2 + ACP + 8-methyl-3-oxo-decanoyl-ACP in the cytosol. 6-methyl-octanoyl-ACP:malonyl-[acyl-carrier-protein] C-acyltransferase (decarboxylating) (EC 2.3.1.0), encoded by TWT_RS01535 and TWT_RS01525.
- NADPH + H+ + 8-methyl-3-oxo-decanoyl-ACP ⇌ NADP + 8-methyl-3-hydroxy-decanoyl-ACP in the cytosol. 8-methyl-3-oxo-decanoyl-ACP:NADP+ oxidoreductase (EC 1.1.1.0), encoded by TWT_RS01840.
- 8-methyl-3-hydroxy-decanoyl-ACP → H2O + 8-methyl-trans-dec-2-enoyl-ACP in the cytosol. 8-methyl-3-hydroxy-decanoyl-ACP hydro-lyase (EC 4.2.1.0), no gene assigned.
- NADPH + H+ + 8-methyl-trans-dec-2-enoyl-ACP → NADP + 8-methyl-decanoyl-ACP in the cytosol. 8-methyl-trans-dec-2-enoyl-ACP:NADP+ oxidoreductase (A-specific) (EC 1.3.1.0), encoded by TWT_RS01890.
- Malonyl-acyl-carrierprotein- + 8-methyl-decanoyl-ACP → CO2 + ACP + 10-methyl-3-oxo-dodecanoyl-ACP in the cytosol. 8-methyl-decanoyl-ACP:malonyl-[acyl-carrier-protein] C-acyltransferase (decarboxylating) (EC 2.3.1.0), encoded by TWT_RS01535 and TWT_RS01525.
- NADPH + H+ + 10-methyl-3-oxo-dodecanoyl-ACP ⇌ NADP + 10-methyl-3-hydroxy-dodecanoyl-ACP in the cytosol. 10-methyl-3-oxo-dodecanoyl-ACP:NADP+ oxidoreductase (EC 1.1.1.0), encoded by TWT_RS01840.
- 10-methyl-3-hydroxy-dodecanoyl-ACP → H2O + 10-methyl-trans-dodec-2-enoyl-ACP in the cytosol. 10-methyl-3-hydroxy-dodecanoyl-ACP hydro-lyase (EC 4.2.1.0), no gene assigned.
- NADPH + H+ + 10-methyl-trans-dodec-2-enoyl-ACP → NADP + 10-methyl-dodecanoyl-ACP in the cytosol. 10-methyl-trans-dodec-2-enoyl-ACP:NADP+ oxidoreductase (A-specific) (EC 1.3.1.0), encoded by TWT_RS01890.
- Malonyl-acyl-carrierprotein- + 10-methyl-dodecanoyl-ACP → CO2 + ACP + 12-methyl-3-oxo-tetra-decanoyl-ACP in the cytosol. 10-methyl-dodecanoyl-ACP:malonyl-[acyl-carrier-protein] C-acyltransferase (decarboxylating) (EC 2.3.1.0), encoded by TWT_RS01535 and TWT_RS01525.
- NADPH + H+ + 12-methyl-3-oxo-tetra-decanoyl-ACP ⇌ NADP + 12-methyl-3-hydroxy-tetra-decanoyl-ACP in the cytosol. 12-methyl-3-oxo-tetra-decanoyl-ACP:NADP+ oxidoreductase (EC 1.1.1.0), encoded by TWT_RS01840.
- 12-methyl-3-hydroxy-tetra-decanoyl-ACP → H2O + 12-methyl-trans-tetra-dec-2-enoyl-ACP in the cytosol. 12-methyl-3-hydroxy-tetra-decanoyl-ACP hydro-lyase (EC 4.2.1.0), no gene assigned.
- NADPH + H+ + 12-methyl-trans-tetra-dec-2-enoyl-ACP → NADP + 12-methyl-tetra-decanoyl-ACP in the cytosol. 12-methyl-trans-tetra-dec-2-enoyl-ACP:NADP+ oxidoreductase (A-specific) (EC 1.3.1.0), encoded by TWT_RS01890.
- Malonyl-acyl-carrierprotein- + 12-methyl-tetra-decanoyl-ACP → CO2 + ACP + 14-methyl-3-oxo-hexa-decanoyl-ACP in the cytosol. 12-methyl-tetra-decanoyl-ACP:malonyl-[acyl-carrier-protein] C-acyltransferase (decarboxylating) (EC 2.3.1.0), encoded by TWT_RS01535 and TWT_RS01525.
- NADPH + H+ + 14-methyl-3-oxo-hexa-decanoyl-ACP ⇌ NADP + 14-methyl-3-hydroxy-hexa-decanoyl-ACP in the cytosol. 14-methyl-3-oxo-hexa-decanoyl-ACP:NADP+ oxidoreductase (EC 1.1.1.0), encoded by TWT_RS01840.
- 14-methyl-3-hydroxy-hexa-decanoyl-ACP → H2O + 14-methyl-trans-hexa-dec-2-enoyl-ACP in the cytosol. 14-methyl-3-hydroxy-hexa-decanoyl-ACP hydro-lyase (EC 4.2.1.0), no gene assigned.
- NADPH + H+ + 14-methyl-trans-hexa-dec-2-enoyl-ACP → NADP + 14-methyl-hexa-decanoyl-ACP in the cytosol. 14-methyl-trans-hexa-dec-2-enoyl-ACP:NADP+ oxidoreductase (A-specific) (EC 1.3.1.0), encoded by TWT_RS01890.
- → DNA replication in the cytosol. DNA replication, encoded by TWT_RS02090 and TWT_RS00440 and TWT_RS00025 and TWT_RS02910 and TWT_RS03920 and TWT_RS01705 and TWT_RS02200 and TWT_RS02825 and TWT_RS03985 and TWT_RS00010 and TWT_RS00005 and TWT_RS00620 and TWT_RS03910 and TWT_RS02400 and TWT_RS00030 and TWT_RS02805.
- Isopentenyldiphosphate + all-trans-Heptaprenyl diphosphate → PPi + H+ + Farnesylfarnesylgeraniol in the cytosol. rxn12008 (EC 2.5.1.-), encoded by TWT_RS00290.
- Isopentenyldiphosphate + Farnesylfarnesylgeraniol → PPi + H+ + Solanesyl diphosphate in the cytosol. (E)-octaprenyl-diphosphate:isopentenyl-diphosphate octaprenyltranstransferase (EC 2.5.1.-, 2.5.1.84, 2.5.1.85), encoded by TWT_RS00290.
- H2O + gly-asp-L ⇌ Glycine + L-Aspartate in the cytosol. aminopeptidase (EC 3.4.13.18), encoded by TWT_RS01570 or TWT_RS02860 or TWT_RS02310.
- H2O + Gly-Phe ⇌ Glycine + L-Phenylalanine in the cytosol. Gly-Phe aminopeptidase (EC 3.4.11.2), encoded by TWT_RS01570 or TWT_RS02860 or TWT_RS02310.
- H2O + L-alanylglycine ⇌ Glycine + L-Alanine in the cytosol. aminopeptidase (EC 3.4.13.18), encoded by TWT_RS01570 or TWT_RS02860 or TWT_RS02310.
- H2O + Gly-Tyr ⇌ Glycine + L-Tyrosine in the cytosol. Gly-Try aminopeptidase (EC 3.4.11.2), encoded by TWT_RS01570 or TWT_RS02860 or TWT_RS02310.
- H2O + Gly-Gln ⇌ Glycine + L-Glutamine in the cytosol. aminopeptidase (EC 3.4.13.18), encoded by TWT_RS01570 or TWT_RS02860 or TWT_RS02310.
- H2O + Gly-Cys ⇌ Glycine + L-Cysteine in the cytosol. Gly-Cys aminopeptidase (EC 3.4.11.2), encoded by TWT_RS01570 or TWT_RS02860 or TWT_RS02310.
- H2O + gly-glu-L ⇌ L-Glutamate + Glycine in the cytosol. methionyl aminopeptidase, encoded by TWT_RS01570 or TWT_RS02860 or TWT_RS02310.
- ATP + L-Glutamate + 10-Formyltetrahydrofolate → ADP + Phosphate + H+ + 10-Formyl-THF-L-glutamate in the cytosol. 10-Formyltetrahydrofolate:L-glutamate ligase (ADP-forming) (EC 6.3.2.12, 6.3.2.17), encoded by TWT_RS02720.
- H2O + ala-L-glu-L ⇌ L-Glutamate + L-Alanine in the cytosol. methionyl aminopeptidase, encoded by TWT_RS01570 or TWT_RS02860 or TWT_RS02310.
- 2-Oxoglutarate + 4-Hydroxy-L-glutamate ⇌ L-Glutamate + 4-Hydroxy-2-oxoglutarate in the cytosol. 4-Hydroxy-L-glutamate:2-oxoglutarate aminotransferase (EC 2.6.1.23), encoded by TWT_RS04025.
- H2O + ala-L-Thr-L ⇌ L-Alanine + L-Threonine in the cytosol. methionyl aminopeptidase, encoded by TWT_RS01570 or TWT_RS02860 or TWT_RS02310.
- H2O + Ala-Gln ⇌ L-Alanine + L-Glutamine in the cytosol. aminopeptidase (EC 3.4.13.18), encoded by TWT_RS01570 or TWT_RS02860 or TWT_RS02310.
- H2O + ala-L-asp-L ⇌ L-Alanine + L-Aspartate in the cytosol. aminopeptidase (EC 3.4.13.18), encoded by TWT_RS01570 or TWT_RS02860 or TWT_RS02310.
- H2O + Ala-His ⇌ L-Alanine + L-Histidine in the cytosol. aminopeptidase (EC 3.4.13.18), encoded by TWT_RS01570 or TWT_RS02860 or TWT_RS02310.
- H2O + H+ + met-L-ala-L ⇌ L-Alanine + L-Methionine in the cytosol. methionyl aminopeptidase, encoded by TWT_RS01570 or TWT_RS02860 or TWT_RS02310.
- Acetyl-CoA + L-Alanine → CoA + 2-Amino-4-oxopentanoate in the cytosol. rxn00281 (EC 2.3.1.-), no gene assigned.
- H2O + Gly-Met ⇌ Glycine + L-Methionine in the cytosol. aminopeptidase (EC 3.4.13.18), encoded by TWT_RS01570 or TWT_RS02860 or TWT_RS02310.
- H2O + Gly-Leu ⇌ Glycine + L-Leucine in the cytosol. Gly-Leu aminopeptidase (EC 3.4.11.2), encoded by TWT_RS01570 or TWT_RS02860 or TWT_RS02310.
- H2O + gly-asn-L ⇌ Glycine + L-Asparagine in the cytosol. methionyl aminopeptidase, encoded by TWT_RS01570 or TWT_RS02860 or TWT_RS02310.
- NADPH + H+ + 14-methyl-trans-pentadec-2-enoyl-ACP → NADP + 14-methyl-pentadecanoyl-ACP in the cytosol. 14-methyl-trans-pentadec-2-enoyl-ACP:NADP+ oxidoreductase (A-specific) (EC 1.3.1.0), encoded by TWT_RS01890.
- NADPH + H+ + 10-methyl-trans-undec-2-enoyl-ACP → NADP + 10-methyl-undecanoyl-ACP in the cytosol. 10-methyl-trans-undec-2-enoyl-ACP:NADP+ oxidoreductase (A-specific) (EC 1.3.1.0), encoded by TWT_RS01890.
- Malonyl-acyl-carrierprotein- + 10-methyl-undecanoyl-ACP → CO2 + ACP + 12-methyl-3-oxo-tridecanoyl-ACP in the cytosol. 10-methyl-undecanoyl-ACP:malonyl-[acyl-carrier-protein] C-acyltransferase (decarboxylating) (EC 2.3.1.0), encoded by TWT_RS01535 and TWT_RS01525.
- NADPH + H+ + 12-methyl-3-oxo-tridecanoyl-ACP ⇌ NADP + 12-methyl-3-hydroxy-tridecanoyl-ACP in the cytosol. 12-methyl-3-oxo-tridecanoyl-ACP:NADP+ oxidoreductase (EC 1.1.1.0), encoded by TWT_RS01840.
- NAD + TTP ⇌ NADP + H+ + dTDP in the cytosol. NAD kinase (dTTP) (EC 2.7.1.23), encoded by TWT_RS00600.
- 24 UDP-N-acetylglucosamine + Palmitoyllipoteichoic acid (n=24), linked, unsubstituted ⇌ 24 UDP + Palmitoyllipoteichoic acid (n=24), linked, N-acetyl-D-glucosamine in the cytosol. palmitoyl-lipoteichoic acid synthesis (n=24), linked, N-acetylglucosamine substituted (EC 2.7.8.-), encoded by TWT_RS02490.
- H2O + gly-pro-L → Glycine + L-Proline in the cytosol. methionyl aminopeptidase, encoded by TWT_RS01570 or TWT_RS02860 or TWT_RS02310.
- NADPH + H+ + 8-methyl-trans-non-2-enoyl-ACP → NADP + 8-methyl-nonanoyl-ACP in the cytosol. 8-methyl-trans-non-2-enoyl-ACP:NADP+ oxidoreductase (A-specific) (EC 1.3.1.0), encoded by TWT_RS01890.
- Malonyl-acyl-carrierprotein- + 8-methyl-nonanoyl-ACP → CO2 + ACP + 10-methyl-3-oxo-undecanoyl-ACP in the cytosol. 8-methyl-nonanoyl-ACP:malonyl-[acyl-carrier-protein] C-acyltransferase (decarboxylating) (EC 2.3.1.0), encoded by TWT_RS01535 and TWT_RS01525.
- NADPH + H+ + 10-methyl-3-oxo-undecanoyl-ACP ⇌ NADP + 10-methyl-3-hydroxy-undecanoyl-ACP in the cytosol. 10-methyl-3-oxo-undecanoyl-ACP:NADP+ oxidoreductase (EC 1.1.1.0), encoded by TWT_RS01840.
- NADPH + H+ + 6-methyl-trans-hept-2-enoyl-ACP → NADP + 6-methyl-heptanoyl-ACP in the cytosol. 6-methyl-trans-hept-2-enoyl-ACP:NADP+ oxidoreductase (A-specific) (EC 1.3.1.0), encoded by TWT_RS01890.
- Malonyl-acyl-carrierprotein- + 6-methyl-heptanoyl-ACP → CO2 + ACP + 8-methyl-3-oxo-nonanoyl-ACP in the cytosol. 6-methyl-heptanoyl-ACP:malonyl-[acyl-carrier-protein] C-acyltransferase (decarboxylating) (EC 2.3.1.0), encoded by TWT_RS01535 and TWT_RS01525.
- NADPH + H+ + 8-methyl-3-oxo-nonanoyl-ACP ⇌ NADP + 8-methyl-3-hydroxy-nonanoyl-ACP in the cytosol. 8-methyl-3-oxo-nonanoyl-ACP:NADP+ oxidoreductase (EC 1.1.1.0), encoded by TWT_RS01840.
- 24 UDP-N-acetylglucosamine + Anteisopentadecanoyllipoteichoic acid (n=24), linked, unsubstituted ⇌ 24 UDP + Anteisopentadecanoyllipoteichoic acid (n=24), linked, N-acetyl-D-glucosamine in the cytosol. anteisopentadecanoyl-lipoteichoic acid synthesis (n=24), linked, N-acetylglucosamine substituted (EC 2.7.8.-), encoded by TWT_RS02490.
- ATP + H2CO3 + AIR → ADP + Phosphate + H+ + 5'-Phosphoribosyl-4-carboxy-5-aminoimidazole in the cytosol. NCAIR synthetase and NCAIR mutase, encoded by TWT_RS00145 and TWT_RS00150.
- Acetyl-CoA + Carboxybiotin-carboxyl-carrier protein → Malonyl-CoA + Holo-[carboxylase] in the cytosol. Acetyl-CoA:carbon-dioxide ligase (ADP-forming) (EC 6.4.1.2), encoded by TWT_RS00130.
- H+ + dATP + GMP ⇌ GDP + dADP in the cytosol. guanylate kinase (GMP:dATP), encoded by TWT_RS04530.
- → RNA transcription in the cytosol. RNA transcription, encoded by TWT_RS00400 and TWT_RS04460 and TWT_RS00395 and TWT_RS03170 and TWT_RS03005 and TWT_RS04495 and TWT_RS02620 and TWT_RS00910.
- O2 + 4 H+ + 4 Cytochrome c2+ ⇌ 2 H2O + 4 Cytochrome c3+ in the cytosol. Ferrocytochrome-c:oxygen oxidoreductase (EC 1.7.2.1, 1.9.3.1), encoded by TWT_RS01485 or TWT_RS01490 or TWT_RS01500.
- H2O + Ala-Leu → L-Alanine + L-Leucine in the cytosol. aminopeptidase (EC 3.4.13.18), encoded by TWT_RS01570 or TWT_RS02860 or TWT_RS02310.
- → Protein biosynthesis in the cytosol. Protein biosynthesis, encoded by TWT_RS02635 and TWT_RS00610 and TWT_RS02385 and TWT_RS02025 and TWT_RS02725 and TWT_RS03820 and TWT_RS02730 and TWT_RS03865 and TWT_RS00665 and TWT_RS03120 and TWT_RS01585 and TWT_RS00835 and TWT_RS00660 and TWT_RS02395 and TWT_RS03000 and TWT_RS00960 and TWT_RS03015 and TWT_RS03045 and TWT_RS04380 and TWT_RS02855 and TWT_RS03110 and TWT_RS03055 and TWT_RS02695 and TWT_RS04000 and TWT_RS04520 and TWT_RS00830 and TWT_RS00615 and TWT_RS02045 and TWT_RS02575 and TWT_RS00950 and TWT_RS03090 and TWT_RS02185 and TWT_RS03085 and TWT_RS04220 and TWT_RS03065 and TWT_RS03070 and TWT_RS03105 and TWT_RS03305 and TWT_RS03135 and TWT_RS03990 and TWT_RS00970 and TWT_RS02615 and TWT_RS03010 and TWT_RS03080 and TWT_RS03125 and TWT_RS03040 and TWT_RS03815 and TWT_RS03995 and TWT_RS03095 and TWT_RS01845 and TWT_RS01650 and TWT_RS03175 and TWT_RS04065 and TWT_RS00670 and TWT_RS03130 and TWT_RS00955 and TWT_RS02700 and TWT_RS02085 and TWT_RS02220 and TWT_RS00625 and TWT_RS04265 and TWT_RS02175 and TWT_RS03075 and TWT_RS02390 and TWT_RS03100 and TWT_RS01300 and TWT_RS02440 and TWT_RS03060 and TWT_RS03050 and TWT_RS03115.
- NADPH + H+ + trans-Octodec-2-enoyl-ACP → NADP + Octodecanoyl-ACP in the cytosol. Octodecanoyl-ACP:NADP+ oxidoreductase (A-specific) (EC 1.3.1.0), encoded by TWT_RS01890.
- NADPH + H+ + 4-methyl-trans-pent-2-enoyl-ACP → NADP + 4-methyl-pentanoyl-ACP in the cytosol. 4-methyl-trans-pent-2-enoyl-ACP:NADP+ oxidoreductase (A-specific) (EC 1.3.1.0), encoded by TWT_RS01890.
- Malonyl-acyl-carrierprotein- + 4-methyl-pentanoyl-ACP → CO2 + ACP + 6-methyl-3-oxo-heptanoyl-ACP in the cytosol. 4-methyl-pentanoyl-ACP:malonyl-[acyl-carrier-protein] C-acyltransferase (decarboxylating) (EC 2.3.1.0), encoded by TWT_RS01535 and TWT_RS01525.
- NADPH + H+ + 6-methyl-3-oxo-heptanoyl-ACP ⇌ NADP + 6-methyl-3-hydroxy-heptanoyl-ACP in the cytosol. 6-methyl-3-oxo-heptanoyl-ACP:NADP+ oxidoreductase (EC 1.1.1.0), encoded by TWT_RS01840.
- NADPH + H+ + 12-methyl-trans-tridec-2-enoyl-ACP → NADP + 12-methyl-tridecanoyl-ACP in the cytosol. 12-methyl-trans-tridec-2-enoyl-ACP:NADP+ oxidoreductase (A-specific) (EC 1.3.1.0), encoded by TWT_RS01890.
- Malonyl-acyl-carrierprotein- + 12-methyl-tridecanoyl-ACP → CO2 + ACP + 14-methyl-3-oxo-pentadecanoyl-ACP in the cytosol. 12-methyl-tridecanoyl-ACP:malonyl-[acyl-carrier-protein] C-acyltransferase (decarboxylating) (EC 2.3.1.0), encoded by TWT_RS01535 and TWT_RS01525.
- NADPH + H+ + 14-methyl-3-oxo-pentadecanoyl-ACP ⇌ NADP + 14-methyl-3-hydroxy-pentadecanoyl-ACP in the cytosol. 14-methyl-3-oxo-pentadecanoyl-ACP:NADP+ oxidoreductase (EC 1.1.1.0), encoded by TWT_RS01840.
- ALCTT ⇌ 2-Oxo-3-hydroxyisovalerate in the cytosol. 2-Acetolactate methylmutase (EC 5.4.99.3), encoded by TWT_RS01290.
- hexadecanoyl-acp + Malonyl-acyl-carrierprotein- → CO2 + ACP + 3-Oxooctodecanoyl-ACP in the cytosol. 3-Oxooctodecanoyl-ACP:malonyl-[acyl-carrier-protein] C-acyltransferase (decarboxylating) (EC 2.3.1.0), encoded by TWT_RS01535 and TWT_RS01525.
- NADPH + H+ + 3-Oxooctodecanoyl-ACP ⇌ NADP + 3-Hydroxyoctodecanoyl-ACP in the cytosol. 3-Hydroxyoctodecanoyl-ACP:NADP+ oxidoreductase (EC 1.1.1.0), encoded by TWT_RS01840.
- 24 UDP-N-acetylglucosamine + Isopentadecanoyllipoteichoic acid (n=24), linked, unsubstituted ⇌ 24 UDP + Isopentadecanoyllipoteichoic acid (n=24), linked, N-acetyl-D-glucosamine in the cytosol. isopentadecanoyl-lipoteichoic acid synthesis (n=24), linked, N-acetylglucosamine substituted (EC 2.7.8.-), encoded by TWT_RS02490.
- H2O + 5-Hydroxyisourate → CO2 + H+ + (R)-Allantoin in the cytosol. rxn04132, no gene assigned.
- D-mannose-6-phosphate ⇌ D-fructose-6-phosphate in the cytosol. D-mannose-6-phosphate aldose-ketose-isomerase (EC 5.3.1.8), encoded by TWT_RS00700.
- D-glucose-6-phosphate ⇌ D-fructose-6-phosphate in the cytosol. D-glucose-6-phosphate aldose-ketose-isomerase (EC 5.3.1.9), encoded by TWT_RS01990.
- NAD + Dihydrolipoamide ⇌ NADH + H+ + Lipoamide in the cytosol. Dihydrolipoamide:NAD+ oxidoreductase (EC 1.8.1.4), encoded by TWT_RS02865 or TWT_RS00105.
- 24 UDP-N-acetylglucosamine + Isohexadecanoyllipoteichoic acid (n=24), linked, unsubstituted ⇌ 24 UDP + Isohexadecanoyllipoteichoic acid (n=24), linked, N-acetyl-D-glucosamine in the cytosol. isohexadecanoyl-lipoteichoic acid synthesis (n=24), linked, N-acetylglucosamine substituted (EC 2.7.8.-), encoded by TWT_RS02490.
- H2O + 5-Hydroxyisourate → CO2 + H+ + Allantoin in the cytosol. rxn04133, no gene assigned.
- 24 UDP-N-acetylglucosamine + Myristoyllipoteichoic acid (n=24), linked, unsubstituted ⇌ 24 UDP + Myristoyllipoteichoic acid (n=24), linked, N-acetyl-D-glucosamine in the cytosol. myristoyl-lipoteichoic acid synthesis (n=24), linked, N-acetylglucosamine substituted (EC 2.7.8.-), encoded by TWT_RS02490.
- 24 UDP-N-acetylglucosamine + Isotetradecanoyllipoteichoic acid (n=24), linked, unsubstituted ⇌ 24 UDP + Isotetradecanoyllipoteichoic acid (n=24), linked, N-acetyl-D-glucosamine in the cytosol. isotetradecanoyl-lipoteichoic acid synthesis (n=24), linked, N-acetylglucosamine substituted (EC 2.7.8.-), encoded by TWT_RS02490.
- Palmitoyl-CoA + 1-hexadecanoyl-sn-glycerol 3-phosphate → CoA + 1,2-dihexadecanoyl-sn-glycerol 3-phosphate in the cytosol. palmitoyl-1-acylglycerol-3-phosphate O-acyltransferase (EC 2.3.1.51), encoded by TWT_RS01330.
- NAD + 4-Hydroxy-benzylalcohol → NADH + H+ + p-Hydroxybenzaldehyde in the cytosol. 4-hydroxy-benzyl-alcohol dehydrogenase, no gene assigned.
- H2O + Adenosine 3-5-bisphosphate → Phosphate + AMP in the cytosol. Adenosine 3',5'-bisphosphate 3'-phosphohydrolase (EC 3.1.3.7), no gene assigned.
- H2O + 30 UDP-glucose + 30 UDP-N-acetyl-D-galactosamine → 30 UDP + 30 H+ + 30 UMP + tcam in the cytosol. TECA4S, no gene assigned.
- H2O + AIR → 0.5 O2 + Phosphate + H+ + Glycolaldehyde + Toxopyrimidine in the cytosol. 4-amino-5-hydroxymethyl-2-methylpyrimidine synthetase, no gene assigned.
- H2O + NH3 + Acetylphosphate + trdox → Phosphate + Glycine + H+ + trdrd in the cytosol. acetyl-phosphate ammonia:thioredoxin disulfide oxidoreductase(glycine-forming) (EC 1.21.4.2), no gene assigned.
- O2 + 2-Octaprenyl-6-methoxyphenol → H2O + 2-Octaprenyl-6-methoxy-1,4-benzoquinone in the cytosol. 2-octaprenyl-6-methoxyphenol hydroxylase, no gene assigned.
- 2 O2 + 2 H+ + CoproporphyrinogenIII → 2 CO2 + 2 H2O2 + ProtoporphyrinogenIX in the cytosol. coproporphyrinogen oxidase, no gene assigned.
- UDP-glucose + 1,2-Diacyl-sn-glycerol dioctadecanoyl → UDP + Monoglucosyl-1,2 distearoylglycerol in the cytosol. stearoyl-UDP-glucosyltransferase (monoglucosyl), no gene assigned.
- UDP-glucose + Monoglucosyl-1,2 distearoylglycerol → UDP + Diglucosyl-1,2 distearoylglycerol in the cytosol. stearoyl-UDP-glucosyltransferase (diglucosyl), no gene assigned.
- 24 CDPglycerol + Diglucosyl-1,2 distearoylglycerol → 24 CMP + 24 H+ + Stearoyllipoteichoic acid (n=24), linked, unsubstituted in the cytosol. stearoyl-lipoteichoic acid synthesis (n=24), linked, unsubstituted (EC 2.7.8.12), no gene assigned.
- 24 UDP-N-acetylglucosamine + Stearoyllipoteichoic acid (n=24), linked, unsubstituted ⇌ 24 UDP + Stearoyllipoteichoic acid (n=24), linked, N-acetyl-D-glucosamine in the cytosol. stearoyl-lipoteichoic acid synthesis (n=24), linked, N-acetylglucosamine substituted (EC 2.7.8.-), encoded by TWT_RS02490.
- 24 UDP-glucose + Stearoyllipoteichoic acid (n=24), linked, unsubstituted → 24 UDP + Stearoyllipoteichoic acid (n=24), linked, glucose substituted in the cytosol. stearoyl-lipoteichoic acid synthesis (n=24), linked, glucose substituted (EC 2.4.1.52), no gene assigned.
- 24 ATP + 24 D-Alanine + Stearoyllipoteichoic acid (n=24), linked, unsubstituted → 24 PPi + 24 AMP + 48 H+ + Stearoyllipoteichoic acid (n=24), linked, D-alanine substituted in the cytosol. stearoyl-lipoteichoic acid synthesis (n=24), unlinked, D-alanine substituted, no gene assigned.
- 45 CDPglycerol + N-Acetyl-beta-D-mannosaminyl-1,4-N-acetyl-D- glucosaminyldiphosphoundecaprenol → 45 CMP + 45 H+ + Prenol-45n teichoic acid in the cytosol. CDP-glycerol:poly(glycerophosphate) glycerophosphotransferase (EC 2.7.8.12), no gene assigned.
- 45 ATP + 45 D-Alanine + Prenol-45n teichoic acid → 45 PPi + 45 AMP + 90 H+ + Prenol-45n teichoic acid-alanine substituted in the cytosol. D-alanine-poly(phosphoribitol) ligase (EC 6.1.1.13), no gene assigned.
- 45 UDP-glucose + Prenol-45n teichoic acid → 45 UDP + Prenol-45n teichoic acid-glucose substituted in the cytosol. Poly(glycerol-phosphate) alpha-glucosyltransferase (EC 2.4.1.52), no gene assigned.
- O2 + 2 2-Octaprenylphenol → 2 2-Octaprenyl-6-hydroxyphenol in the cytosol. 2-octaprenylphenol hydroxylase, no gene assigned.
- S-Adenosyl-homocysteine + H+ + 5-Methyltetrahydropteroyltri-L-glutamate ⇌ S-Adenosyl-L-methionine + Tetrahydropteroyltri-L-glutamate in the cytosol. Methyltransferase (EC 2.1.1.-), encoded by TWT_RS00940.
- S-Adenosyl-L-methionine + Putrescine → CO2 + 5-Methylthioadenosine + Spermidine in the cytosol. Spermidine synthase, no gene assigned.
- H+ + 5-Methylthioadenosine + L-Homoserine → H2O + S-Adenosyl-L-methionine in the cytosol. S-Adenosyl-L-methionine hydrolase (EC 3.3.1.2), no gene assigned.
- NADH + L-Serine + H+ + Tetrahydropteroyltri-L-glutamate → H2O + NAD + Glycine + 5-Methyltetrahydropteroyltri-L-glutamate in the cytosol. 5-methyltetrahydropteroyltri-l-glutamate synthesis, no gene assigned.
- TPP + ALCTT ⇌ Pyruvate + 2-Hydroxyethyl-ThPP in the cytosol. 2-Acetolactate pyruvate-lyase (carboxylating) (EC 2.2.1.6), encoded by TWT_RS01285 and TWT_RS01280.
- 2-Oxobutyrate + 2-Hydroxyethyl-ThPP ⇌ TPP + 2-Aceto-2-hydroxybutanoate in the cytosol. (S)-2-Aceto-2-hydroxybutanoate pyruvate-lyase (carboxylating) (EC 2.2.1.6), encoded by TWT_RS01285 and TWT_RS01280.